n-Phenylalkanoic acid degradation in Escherichia coli K-12
Subsystem of Escherichia coli K12 SEED model (ModelSEED/ProjectNotebooks), a genome-scale metabolic model of Escherichia coli K-12. It holds 8 reactions and 6 genes.

- Acetyl-CoA + Hexanoyl-CoA <-> CoA + 3-Oxooctanoyl-CoA in the cytosol. Hexanoyl-CoA:acetyl-CoA C-acyltransferase (EC 2.3.1.16), encoded by (peg.2199) or (peg.2315) or (peg.2797) or (peg.3771).
- Acetyl-CoA + Lauroyl-CoA <-> CoA + 3-Oxotetradecanoyl-CoA in the cytosol. Lauroyl-CoA:acetyl-CoA C-acyltransferase (EC 2.3.1.16), encoded by (peg.2199) or (peg.2315) or (peg.2797) or (peg.3771).
- ATP + CoA + H+ + Palmitate -> PPi + AMP + Palmitoyl-CoA in the cytosol. Palmitate:CoA ligase (AMP-forming) (EC 6.2.1.3), encoded by (peg.1685) or (peg.1788).
- Acetyl-CoA + Myristoyl-CoA <-> CoA + 3-Oxopalmitoyl-CoA in the cytosol. myristoyl-CoA:acetylCoA C-myristoyltransferase (EC 2.3.1.16), encoded by (peg.2199) or (peg.2315) or (peg.2797) or (peg.3771).
- Acetyl-CoA + Butyryl-CoA <-> CoA + 3-Oxohexanoyl-CoA in the cytosol. Acetyl-CoA:acetyl-CoA C-acetyltransferase (EC 2.3.1.9), encoded by (peg.2199) or (peg.2315) or (peg.2797) or (peg.3771).
- Acetyl-CoA + Decanoyl-CoA <-> CoA + 3-Oxododecanoyl-CoA in the cytosol. Decanoyl-CoA:acetyl-CoA C-acyltransferase (EC 2.3.1.16), encoded by (peg.2199) or (peg.2315) or (peg.2797) or (peg.3771).
- 2 Acetyl-CoA <-> CoA + Acetoacetyl-CoA in the cytosol. Acetyl-CoA:acetyl-CoA C-acetyltransferase (EC 2.3.1.9), encoded by (peg.2199) or (peg.2315) or (peg.2797) or (peg.3771).
- Acetyl-CoA + Octanoyl-CoA <-> CoA + 3-Oxodecanoyl-CoA in the cytosol. Octanoyl-CoA:acetyl-CoA C-acyltransferase (EC 2.3.1.16), encoded by (peg.2199) or (peg.2315) or (peg.2797) or (peg.3771).

Genes: peg.2199, peg.2315, peg.2797, peg.3771, peg.1685, peg.1788